One subsystem of AA4 (Toepfer-Lab/C7-maize-syncom), a genome-scale metabolic model of an organism or community that the file does not name: 16 reactions and 27 genes.
The model file names no subsystems; reactions are grouped by the subsystem or pathway that their identifiers have in BiGG, VMH, KEGG or MetaCyc, so a group may be only a fragment of its pathway.

reaction | equation | compartment | EC | gene rule | PMID
Acetate kinase | Acetate + ATP <-> Acetyl phosphate + ADP | cytosol | 2.7.2.1, 2.7.2.15 | WP_014171008.1 or WP_079230848.1 or WP_079231654.1 | -
Phosphotransacetylase | Acetyl-CoA + Phosphate <-> Acetyl phosphate + CoA | cytosol | 2.3.1.8 | WP_014171009.1 | -
Acetyl-CoA synthetase | Acetate + ATP + CoA -> Acetyl-CoA + AMP + Diphosphate | cytosol | 6.2.1.1 | WP_020882831.1 | -
Acetaldehyde dehydrogenase (acetylating) | Acetaldehyde + CoA + NAD+ <-> Acetyl-CoA + H+ + NADH | cytosol | 1.2.1.10 | WP_049022891.1 | -
Alcohol dehydrogenase (L-lactaldehyde) | L-Lactaldehyde + NAD+ <-> H+ + Methylglyoxal + NADH | cytosol | 1.1.1.21, 1.1.1.6, 1.1.1.78 | - | -
GLYCS_I | Reduced glutathione + Methylglyoxal -> (R)-S-Lactoylglutathione | cytosol | - | WP_020884810.1 | -
GLYCS_II | H2O + (R)-S-Lactoylglutathione -> Reduced glutathione + H+ + L-Lactate | cytosol | - | WP_020885224.1 | -
(S)-Malate:(acceptor) oxidoreductase | FAD + L-Malate -> FADH2 + Oxaloacetate | cytosol | 1.1.5.4 | WP_014170951.1 | -
Oxaloacetate decarboxylase | H+ + Oxaloacetate -> CO2 + Pyruvate | cytosol | 1.1.1.38, 1.1.1.40, 4.1.1.3 | WP_020883402.1 | -
D-lactate dehydrogenase | D-Lactate + NAD+ <-> H+ + NADH + Pyruvate | cytosol | 1.1.1.28 | WP_020883209.1 or WP_079231079.1 | -
Pyruvate formate lyase | CoA + Pyruvate -> Acetyl-CoA + Formate | cytosol | 2.3.1.54 | WP_020885284.1 or (WP_013098327.1 and WP_020884823.1) or (WP_014171739.1 and WP_020884823.1) or (WP_020884823.1 and WP_063215698.1) or (WP_025204613.1 and WP_079231241.1) or (WP_013098327.1 and WP_020884823.1 and WP_063215698.1) | -
Pyruvate flavodoxin oxidoreductase | CoA + Flavodoxin (oxidized) - obsolete + H+ + Pyruvate -> Acetyl-CoA + CO2 + Flavodoxin (reduced) - obsolete | cytosol | 1.2.7.-, 1.2.7.1 | (WP_008501067.1 and WP_079230983.1) or (WP_014171513.1 and WP_079230983.1) | -
Pyruvate decarboxylase | H+ + Pyruvate -> Acetaldehyde + CO2 | cytosol | 4.1.1.1 | WP_049022634.1 | -
Alcohol dehydrogenase  reverse rxn  acetaldehyde   ethanol | Acetaldehyde + H+ + NADH <-> Ethanol + NAD+ | cytosol | 1.1.1.1, 1.1.1.71 | WP_014167960.1 | -
Alcohol dehydrogenase (ethanol) | Ethanol + NAD+ <-> Acetaldehyde + H+ + NADH | cytosol | 1.1.1.1, 1.1.1.71 | WP_014169990.1 or WP_025204137.1 or WP_049022891.1 | -
Sodium transport out via ABC system | ATP [cytosol] + H2O [cytosol] + Sodium [cytosol] -> ADP [cytosol] + H+ [cytosol] + Sodium [extracellular space] + Phosphate [cytosol] | several | 3.6.3.15, 3.6.3.7 | WP_014168668.1 | -

Genes: WP_049022891.1, WP_014171008.1, WP_079230848.1, WP_079231654.1, WP_020882831.1, WP_014167960.1, WP_014169990.1, WP_025204137.1, WP_014170951.1, WP_020884810.1, WP_020885224.1, WP_020883209.1, WP_079231079.1, WP_014168668.1, WP_020883402.1, WP_020885284.1, WP_013098327.1, WP_020884823.1, WP_014171739.1, WP_063215698.1, WP_025204613.1, WP_079231241.1, WP_008501067.1, WP_079230983.1, WP_014171513.1, WP_014171009.1, WP_049022634.1

Subsystem: Pyruvate metabolism